One subsystem of AGORA2 Escherichia coli DEC2D, a genome-scale metabolic model of Escherichia coli DEC2D, version 2.01: 1138 reactions (part 6 of 6).

- D-serine [extracellular space] <=> D-serine [periplasm]. D-serine diffusion extracellular to periplasm, no gene assigned.
- H+ [periplasm] + D-serine [periplasm] <=> H+ [cytosol] + D-serine [cytosol]. d_Serine transport via proton symport, periplasmatic, no gene assigned.
- L-serine [extracellular space] <=> L-serine [periplasm]. L-serine diffusion extracellular to periplasm, no gene assigned.
- H+ [periplasm] + L-serine [periplasm] => H+ [cytosol] + L-serine [cytosol]. Major Facilitator (Mfs) Tcdb:2.A.18.8.1, periplasmatic, no gene assigned.
- L-serine [periplasm] <=> L-serine [cytosol]. Major Facilitator (Mfs) Tcdb:2.A.1.44.1, periplasmatic, no gene assigned.
- Nw 1689 Acyl Glucuronide [extracellular space] <=> Nw 1689 Acyl Glucuronide [periplasm]. Nw 1689 Acyl Glucuronide diffusion extracellular to periplasm, no gene assigned.
- H+ [periplasm] + Nw 1689 Acyl Glucuronide [periplasm] => H+ [cytosol] + Nw 1689 Acyl Glucuronide [cytosol]. Glucuronate transport in via proton symport Nw 1689 Acyl Glucuronide, periplasmatic, no gene assigned.
- Nw 1689 (N-Dealkylated Safinamide) [cytosol] => Nw 1689 (N-Dealkylated Safinamide) [periplasm]. beta-glucuronidase reaction product export Nw 1689 (N-Dealkylated Safinamide), periplasmatic, no gene assigned.
- Nw 1689 (N-Dealkylated Safinamide) [extracellular space] <=> Nw 1689 (N-Dealkylated Safinamide) [periplasm]. Nw 1689 (N-Dealkylated Safinamide) diffusion extracellular to periplasm, no gene assigned.
- Sulfathiazole Glucuronide [extracellular space] <=> Sulfathiazole Glucuronide [periplasm]. Sulfathiazole Glucuronide diffusion extracellular to periplasm, no gene assigned.
- H+ [periplasm] + Sulfathiazole Glucuronide [periplasm] => H+ [cytosol] + Sulfathiazole Glucuronide [cytosol]. Glucuronate transport in via proton symport Sulfathiazole Glucuronide, periplasmatic, no gene assigned.
- Sulfathiazole [cytosol] => Sulfathiazole [periplasm]. beta-glucuronidase reaction product export Sulfathiazole, periplasmatic, no gene assigned.
- Sulfathiazole [extracellular space] <=> Sulfathiazole [periplasm]. Sulfathiazole diffusion extracellular to periplasm, no gene assigned.
- Siroheme [extracellular space] <=> Siroheme [periplasm]. Siroheme diffusion extracellular to periplasm, no gene assigned.
- ATP [cytosol] + H2O [cytosol] + Siroheme [periplasm] => ADP [cytosol] + H+ [cytosol] + phosphate [cytosol] + Siroheme [cytosol]. Siroheme transport via ABC system, periplasmatic, no gene assigned.
- simvastatin-acyl-glucuronide [extracellular space] <=> simvastatin-acyl-glucuronide [periplasm]. simvastatin-acyl-glucuronide diffusion extracellular to periplasm, no gene assigned.
- H+ [periplasm] + simvastatin-acyl-glucuronide [periplasm] => H+ [cytosol] + simvastatin-acyl-glucuronide [cytosol]. Glucuronate transport in via proton symport simvastatin-acyl-glucuronide, periplasmatic, no gene assigned.
- 2-Sulfamoylacetylphenol Glucuronide [extracellular space] <=> 2-Sulfamoylacetylphenol Glucuronide [periplasm]. 2-Sulfamoylacetylphenol Glucuronide diffusion extracellular to periplasm, no gene assigned.
- H+ [periplasm] + 2-Sulfamoylacetylphenol Glucuronide [periplasm] => H+ [cytosol] + 2-Sulfamoylacetylphenol Glucuronide [cytosol]. Glucuronate transport in via proton symport 2-Sulfamoylacetylphenol Glucuronide, periplasmatic, no gene assigned.
- 2-Sulfamoylacetylphenol [cytosol] => 2-Sulfamoylacetylphenol [periplasm]. beta-glucuronidase reaction product export 2-Sulfamoylacetylphenol, periplasmatic, no gene assigned.
- 2-Sulfamoylacetylphenol [extracellular space] <=> 2-Sulfamoylacetylphenol [periplasm]. 2-Sulfamoylacetylphenol diffusion extracellular to periplasm, no gene assigned.
- simvastatin dihydroxy acid form [cytosol] => simvastatin dihydroxy acid form [periplasm]. beta-glucuronidase reaction product export simvastatin dihydroxy acid form, periplasmatic, no gene assigned.
- simvastatin dihydroxy acid form [extracellular space] <=> simvastatin dihydroxy acid form [periplasm]. simvastatin dihydroxy acid form diffusion extracellular to periplasm, no gene assigned.
- SN38 glucuronide [extracellular space] <=> SN38 glucuronide [periplasm]. SN38 glucuronide diffusion extracellular to periplasm, no gene assigned.
- H+ [periplasm] + SN38 glucuronide [periplasm] => H+ [cytosol] + SN38 glucuronide [cytosol]. Glucuronate transport in via proton symport SN38 glucuronide, periplasmatic, no gene assigned.
- SN-38 [cytosol] => SN-38 [periplasm]. beta-glucuronidase reaction product export SN-38 (active metabolite of irinotecan), periplasmatic, no gene assigned.
- SN-38 [extracellular space] <=> SN-38 [periplasm]. SN-38 diffusion extracellular to periplasm, no gene assigned.
- sulfate [extracellular space] <=> sulfate [periplasm]. sulfate diffusion extracellular to periplasm, no gene assigned.
- H+ [periplasm] + sulfate [periplasm] <=> H+ [cytosol] + sulfate [cytosol]. sulfate transport in via proton symport, periplasmatic, no gene assigned.
- ATP [cytosol] + H2O [cytosol] + sulfate [periplasm] => ADP [cytosol] + H+ [cytosol] + phosphate [cytosol] + sulfate [cytosol]. sulfate transport via ABC system, periplasmatic (EC 3.6.3.25), no gene assigned.
- Spermidine [extracellular space] <=> Spermidine [periplasm]. Spermidine diffusion extracellular to periplasm, no gene assigned.
- ATP [cytosol] + H2O [cytosol] + Spermidine [periplasm] => ADP [cytosol] + H+ [cytosol] + phosphate [cytosol] + Spermidine [cytosol]. spermidine transport via ABC system, periplasmatic (EC 3.6.3.31), no gene assigned.
- Sulfinpyrazone Glucuronide [extracellular space] <=> Sulfinpyrazone Glucuronide [periplasm]. Sulfinpyrazone Glucuronide diffusion extracellular to periplasm, no gene assigned.
- H+ [periplasm] + Sulfinpyrazone Glucuronide [periplasm] => H+ [cytosol] + Sulfinpyrazone Glucuronide [cytosol]. Glucuronate transport in via proton symport Sulfinpyrazone Glucuronide, periplasmatic, no gene assigned.
- Sulfinpyrazone Sulfone Glucuronide [extracellular space] <=> Sulfinpyrazone Sulfone Glucuronide [periplasm]. Sulfinpyrazone Sulfone Glucuronide diffusion extracellular to periplasm, no gene assigned.
- H+ [periplasm] + Sulfinpyrazone Sulfone Glucuronide [periplasm] => H+ [cytosol] + Sulfinpyrazone Sulfone Glucuronide [cytosol]. Glucuronate transport in via proton symport Sulfinpyrazone Sulfone Glucuronide, periplasmatic, no gene assigned.
- Sulfinpyrazone Sulfone [cytosol] => Sulfinpyrazone Sulfone [periplasm]. beta-glucuronidase reaction product export Sulfinpyrazone Sulfone, periplasmatic, no gene assigned.
- Sulfinpyrazone Sulfone [extracellular space] <=> Sulfinpyrazone Sulfone [periplasm]. Sulfinpyrazone Sulfone diffusion extracellular to periplasm, no gene assigned.
- Sulfinpyrazone [cytosol] => Sulfinpyrazone [periplasm]. beta-glucuronidase reaction product export Sulfinpyrazone, periplasmatic, no gene assigned.
- Sulfinpyrazone [extracellular space] <=> Sulfinpyrazone [periplasm]. Sulfinpyrazone diffusion extracellular to periplasm, no gene assigned.
- Sitagliptin M3 (Ether Glucuronide Conjugate Of A Hydroxylated Derivative) [extracellular space] <=> Sitagliptin M3 (Ether Glucuronide Conjugate Of A Hydroxylated Derivative) [periplasm]. Sitagliptin M3 (Ether Glucuronide Conjugate Of A Hydroxylated Derivative) diffusion extracellular to periplasm, no gene assigned.
- H+ [periplasm] + Sitagliptin M3 (Ether Glucuronide Conjugate Of A Hydroxylated Derivative) [periplasm] => H+ [cytosol] + Sitagliptin M3 (Ether Glucuronide Conjugate Of A Hydroxylated Derivative) [cytosol]. Glucuronate transport in via proton symport Sitagliptin M3 (Ether Glucuronide Conjugate Of A Hydroxylated Derivative), periplasm... <Preview truncated at 128 characters>, no gene assigned.
- Sitagliptin M4 (N-Carbomyl Glucuronide Conjugate) [extracellular space] <=> Sitagliptin M4 (N-Carbomyl Glucuronide Conjugate) [periplasm]. Sitagliptin M4 (N-Carbomyl Glucuronide Conjugate) diffusion extracellular to periplasm, no gene assigned.
- H+ [periplasm] + Sitagliptin M4 (N-Carbomyl Glucuronide Conjugate) [periplasm] => H+ [cytosol] + Sitagliptin M4 (N-Carbomyl Glucuronide Conjugate) [cytosol]. Glucuronate transport in via proton symport Sitagliptin M4 (N-Carbomyl Glucuronide Conjugate), periplasmatic, no gene assigned.
- Sitagliptin [cytosol] => Sitagliptin [periplasm]. beta-glucuronidase reaction product export Sitagliptin, periplasmatic, no gene assigned.
- Sitagliptin [extracellular space] <=> Sitagliptin [periplasm]. Sitagliptin diffusion extracellular to periplasm, no gene assigned.
- Stachyose [extracellular space] <=> Stachyose [periplasm]. Stachyose diffusion extracellular to periplasm, no gene assigned.
- ATP [cytosol] + H2O [cytosol] + Stachyose [periplasm] => ADP [cytosol] + H+ [cytosol] + phosphate [cytosol] + Stachyose [cytosol]. stachyose transport via ABC system (import), periplasmatic, no gene assigned.
- Sucrose [extracellular space] <=> Sucrose [periplasm]. Sucrose diffusion extracellular to periplasm, no gene assigned.
- Phosphoenolpyruvate [cytosol] + Sucrose [periplasm] => Pyruvate [cytosol] + Sucrose 6-phosphate [cytosol]. sucrose transport via PEP:Pyr PTS, periplasmatic, no gene assigned.
- sulfoacetate [extracellular space] <=> sulfoacetate [periplasm]. sulfoacetate diffusion extracellular to periplasm, no gene assigned.
- ATP [cytosol] + H2O [cytosol] + sulfoacetate [periplasm] => ADP [cytosol] + H+ [cytosol] + phosphate [cytosol] + sulfoacetate [cytosol]. sulfoacetate transport via ABC system, periplasmatic, no gene assigned.
- S-4-Hydroxywarfarin Glucuronate [extracellular space] <=> S-4-Hydroxywarfarin Glucuronate [periplasm]. S-4-Hydroxywarfarin Glucuronate diffusion extracellular to periplasm, no gene assigned.
- S-4-Hydroxywarfarin Glucuronate [periplasm] + H+ [periplasm] => S-4-Hydroxywarfarin Glucuronate [cytosol] + H+ [cytosol]. Glucuronate transport in via proton symport S-4-Hydroxywarfarin Glucuronate, periplasmatic, no gene assigned.
- S-4-Hydroxywarfarin [cytosol] => S-4-Hydroxywarfarin [periplasm]. beta-glucuronidase reaction product export S-4-Hydroxywarfarin, periplasmatic, no gene assigned.
- S-4-Hydroxywarfarin [extracellular space] <=> S-4-Hydroxywarfarin [periplasm]. S-4-Hydroxywarfarin diffusion extracellular to periplasm, no gene assigned.
- S-6-Hydroxywarfarin Glucuronate [extracellular space] <=> S-6-Hydroxywarfarin Glucuronate [periplasm]. S-6-Hydroxywarfarin Glucuronate diffusion extracellular to periplasm, no gene assigned.
- S-6-Hydroxywarfarin Glucuronate [periplasm] + H+ [periplasm] => S-6-Hydroxywarfarin Glucuronate [cytosol] + H+ [cytosol]. Glucuronate transport in via proton symport S-6-Hydroxywarfarin Glucuronate, periplasmatic, no gene assigned.
- S-6-Hydroxywarfarin [cytosol] => S-6-Hydroxywarfarin [periplasm]. beta-glucuronidase reaction product export S-6-Hydroxywarfarin, periplasmatic, no gene assigned.
- S-6-Hydroxywarfarin [extracellular space] <=> S-6-Hydroxywarfarin [periplasm]. S-6-Hydroxywarfarin diffusion extracellular to periplasm, no gene assigned.
- D-Tagaturonate [extracellular space] <=> D-Tagaturonate [periplasm]. D-Tagaturonate diffusion extracellular to periplasm, no gene assigned.
- ATP [cytosol] + H2O [cytosol] + D-Tagaturonate [periplasm] => ADP [cytosol] + H+ [cytosol] + phosphate [cytosol] + D-Tagaturonate [cytosol]. D-Tagaturonate transport via ABC system, periplasmatic, no gene assigned.
- N-(2-Methyl-3-Chlorophenyl)-Anthranilic Acid [extracellular space] <=> N-(2-Methyl-3-Chlorophenyl)-Anthranilic Acid [periplasm]. N-(2-Methyl-3-Chlorophenyl)-Anthranilic Acid diffusion extracellular to periplasm, no gene assigned.
- H+ [periplasm] + N-(2-Methyl-3-Chlorophenyl)-Anthranilic Acid [periplasm] => H+ [cytosol] + N-(2-Methyl-3-Chlorophenyl)-Anthranilic Acid [cytosol]. Glucuronate transport in via proton symport N-(2-Methyl-3-Chlorophenyl)-Anthranilic Acid, periplasmatic, no gene assigned.
- Taurine [extracellular space] <=> Taurine [periplasm]. Taurine diffusion extracellular to periplasm, no gene assigned.
- ATP [cytosol] + H2O [cytosol] + Taurine [periplasm] => ADP [cytosol] + H+ [cytosol] + phosphate [cytosol] + Taurine [cytosol]. taurine transport via ABC system, periplasmatic (EC 3.6.3.36), no gene assigned.
- taurocholate [extracellular space] <=> taurocholate [periplasm]. Taurocholate diffusion extracellular to periplasm, no gene assigned.
- taurochenodeoxycholate [extracellular space] <=> taurochenodeoxycholate [periplasm]. taurochenodeoxycholate diffusion extracellular to periplasm, no gene assigned.
- Taurodeoxycholic acid [extracellular space] <=> Taurodeoxycholic acid [periplasm]. Taurodeoxycholic acid diffusion extracellular to periplasm, no gene assigned.
- Troglitazone Glucuronide [extracellular space] <=> Troglitazone Glucuronide [periplasm]. Troglitazone Glucuronide diffusion extracellular to periplasm, no gene assigned.
- H+ [periplasm] + Troglitazone Glucuronide [periplasm] => H+ [cytosol] + Troglitazone Glucuronide [cytosol]. Glucuronate transport in via proton symport Troglitazone Glucuronide, periplasmatic, no gene assigned.
- Troglitazone [cytosol] => Troglitazone [periplasm]. beta-glucuronidase reaction product export Troglitazone, periplasmatic, no gene assigned.
- Troglitazone [extracellular space] <=> Troglitazone [periplasm]. Troglitazone diffusion extracellular to periplasm, no gene assigned.
- 5,6,7,8-Tetrahydrofolate [cytosol] => 5,6,7,8-Tetrahydrofolate [periplasm]. Tetrahydrofolate secretion, periplasmatic, no gene assigned.
- 5,6,7,8-Tetrahydrofolate [extracellular space] <=> 5,6,7,8-Tetrahydrofolate [periplasm]. 5,6,7,8-Tetrahydrofolate diffusion extracellular to periplasm, no gene assigned.
- Thiamin [extracellular space] <=> Thiamin [periplasm]. Thiamin diffusion extracellular to periplasm, no gene assigned.
- ATP [cytosol] + H2O [cytosol] + Thiamin [periplasm] => ADP [cytosol] + H+ [cytosol] + phosphate [cytosol] + Thiamin [cytosol]. thiamine transport via ABC system, periplasmatic, no gene assigned.
- H+ [cytosol] + Thiamin [periplasm] <=> H+ [periplasm] + Thiamin [cytosol]. Thiamine Transport in via Proton Antiport, periplasmatic, no gene assigned.
- L-threonine [extracellular space] <=> L-threonine [periplasm]. L-threonine diffusion extracellular to periplasm, no gene assigned.
- H+ [periplasm] + L-threonine [periplasm] <=> H+ [cytosol] + L-threonine [cytosol]. L-threonine reversible transport via proton symport, periplasmatic, no gene assigned.
- thiomethyl-sulphoxide-conjugate-acetaminophen [cytosol] => thiomethyl-sulphoxide-conjugate-acetaminophen [periplasm]. beta-glucuronidase reaction product export thiomethyl-sulphoxide-conjugate-acetaminophen, periplasmatic, no gene assigned.
- thiomethyl-sulphoxide-conjugate-acetaminophen [extracellular space] <=> thiomethyl-sulphoxide-conjugate-acetaminophen [periplasm]. thiomethyl-sulphoxide-conjugate-acetaminophen diffusion extracellular to periplasm, no gene assigned.
- Thymidine [extracellular space] <=> Thymidine [periplasm]. Thymidine diffusion extracellular to periplasm, no gene assigned.
- H+ [periplasm] + Thymidine [periplasm] <=> H+ [cytosol] + Thymidine [cytosol]. Thymidine Transport in via Proton Symport Reversible, periplasmatic, no gene assigned.
- Sodium [periplasm] + Thymidine [periplasm] => Sodium [cytosol] + Thymidine [cytosol]. Thymidine Transport in via Sodium Symport, periplasmatic, no gene assigned.
- Tolfenamic Acid 1A [cytosol] => Tolfenamic Acid 1A [periplasm]. beta-glucuronidase reaction product export Tolfenamic Acid 1A, periplasmatic, no gene assigned.
- Tolfenamic Acid 1A [extracellular space] <=> Tolfenamic Acid 1A [periplasm]. Tolfenamic Acid 1A diffusion extracellular to periplasm, no gene assigned.
- Tolfenamic Acid 1B [cytosol] => Tolfenamic Acid 1B [periplasm]. beta-glucuronidase reaction product export Tolfenamic Acid 1B, periplasmatic, no gene assigned.
- Tolfenamic Acid 1B [extracellular space] <=> Tolfenamic Acid 1B [periplasm]. Tolfenamic Acid 1B diffusion extracellular to periplasm, no gene assigned.
- Tolfenamic Acid 1X [cytosol] => Tolfenamic Acid 1X [periplasm]. beta-glucuronidase reaction product export Tolfenamic Acid 1X, periplasmatic, no gene assigned.
- Tolfenamic Acid 1X [extracellular space] <=> Tolfenamic Acid 1X [periplasm]. Tolfenamic Acid 1X diffusion extracellular to periplasm, no gene assigned.
- Tolfenamic Acid 2A [cytosol] => Tolfenamic Acid 2A [periplasm]. beta-glucuronidase reaction product export Tolfenamic Acid 2A, periplasmatic, no gene assigned.
- Tolfenamic Acid 2A [extracellular space] <=> Tolfenamic Acid 2A [periplasm]. Tolfenamic Acid 2A diffusion extracellular to periplasm, no gene assigned.
- Tolfenamic Acid 2 [cytosol] => Tolfenamic Acid 2 [periplasm]. beta-glucuronidase reaction product export Tolfenamic Acid 2, periplasmatic, no gene assigned.
- Tolfenamic Acid 2 [extracellular space] <=> Tolfenamic Acid 2 [periplasm]. Tolfenamic Acid 2 diffusion extracellular to periplasm, no gene assigned.
- Tolfenamic Acid 3 [cytosol] => Tolfenamic Acid 3 [periplasm]. beta-glucuronidase reaction product export Tolfenamic Acid 3, periplasmatic, no gene assigned.
- Tolfenamic Acid 3 [extracellular space] <=> Tolfenamic Acid 3 [periplasm]. Tolfenamic Acid 3 diffusion extracellular to periplasm, no gene assigned.
- Tolfenamic Acid 4 [cytosol] => Tolfenamic Acid 4 [periplasm]. beta-glucuronidase reaction product export Tolfenamic Acid 4, periplasmatic, no gene assigned.
- Tolfenamic Acid 4 [extracellular space] <=> Tolfenamic Acid 4 [periplasm]. Tolfenamic Acid 4 diffusion extracellular to periplasm, no gene assigned.
- N-(2-Hydroxymethyl-3-Chlorophenyl)-Anthranilic Acid [extracellular space] <=> N-(2-Hydroxymethyl-3-Chlorophenyl)-Anthranilic Acid [periplasm]. N-(2-Hydroxymethyl-3-Chlorophenyl)-Anthranilic Acid  diffusion extracellular to periplasm, no gene assigned.
- H+ [periplasm] + N-(2-Hydroxymethyl-3-Chlorophenyl)-Anthranilic Acid [periplasm] => H+ [cytosol] + N-(2-Hydroxymethyl-3-Chlorophenyl)-Anthranilic Acid [cytosol]. Glucuronate transport in via proton symport N-(2-Hydroxymethyl-3-Chlorophenyl)-Anthranilic Acid, periplasmatic, no gene assigned.
- N-(2-Hydroxymethyl-3-Chloro-4-Hydroxyphenyl)-Anthranilic Acid [extracellular space] <=> N-(2-Hydroxymethyl-3-Chloro-4-Hydroxyphenyl)-Anthranilic Acid [periplasm]. N-(2-Hydroxymethyl-3-Chloro-4-Hydroxyphenyl)-Anthranilic Acid  diffusion extracellular to periplasm, no gene assigned.
- H+ [periplasm] + N-(2-Hydroxymethyl-3-Chloro-4-Hydroxyphenyl)-Anthranilic Acid [periplasm] => H+ [cytosol] + N-(2-Hydroxymethyl-3-Chloro-4-Hydroxyphenyl)-Anthranilic Acid [cytosol]. Glucuronate transport in via proton symport N-(2-Hydroxymethyl-3-Chloro-4-Hydroxyphenyl)-Anthranilic Acid, periplasmatic, no gene assigned.
- N-(2-Formyl-3-Chlorophenyl) Anthranilic Acid [extracellular space] <=> N-(2-Formyl-3-Chlorophenyl) Anthranilic Acid [periplasm]. N-(2-Formyl-3-Chlorophenyl) Anthranilic Acid  diffusion extracellular to periplasm, no gene assigned.
- H+ [periplasm] + N-(2-Formyl-3-Chlorophenyl) Anthranilic Acid [periplasm] => H+ [cytosol] + N-(2-Formyl-3-Chlorophenyl) Anthranilic Acid [cytosol]. Glucuronate transport in via proton symport N-(2-Formyl-3-Chlorophenyl) Anthranilic Acid, periplasmatic, no gene assigned.
- Tolfenamic Acid M4A [extracellular space] <=> Tolfenamic Acid M4A [periplasm]. Tolfenamic Acid M4A diffusion extracellular to periplasm, no gene assigned.
- H+ [periplasm] + Tolfenamic Acid M4A [periplasm] => H+ [cytosol] + Tolfenamic Acid M4A [cytosol]. Glucuronate transport in via proton symport Tolfenamic Acid M4A, periplasmatic, no gene assigned.
- N-(2-Methyl-3- Chloro-4-Hydroxyphenyl)-Anthranilic Acid [extracellular space] <=> N-(2-Methyl-3- Chloro-4-Hydroxyphenyl)-Anthranilic Acid [periplasm]. N-(2-Methyl-3- Chloro-4-Hydroxyphenyl)-Anthranilic Acid  diffusion extracellular to periplasm, no gene assigned.
- H+ [periplasm] + N-(2-Methyl-3- Chloro-4-Hydroxyphenyl)-Anthranilic Acid [periplasm] => H+ [cytosol] + N-(2-Methyl-3- Chloro-4-Hydroxyphenyl)-Anthranilic Acid [cytosol]. Glucuronate transport in via proton symport N-(2-Methyl-3- Chloro-4-Hydroxyphenyl)-Anthranilic Acid, periplasmatic, no gene assigned.
- Tolfenamic Acid M5A [extracellular space] <=> Tolfenamic Acid M5A [periplasm]. Tolfenamic Acid M5A diffusion extracellular to periplasm, no gene assigned.
- H+ [periplasm] + Tolfenamic Acid M5A [periplasm] => H+ [cytosol] + Tolfenamic Acid M5A [cytosol]. Glucuronate transport in via proton symport Tolfenamic Acid M5A, periplasmatic, no gene assigned.
- Tolfenamic Acid M5B [extracellular space] <=> Tolfenamic Acid M5B [periplasm]. Tolfenamic Acid M5B diffusion extracellular to periplasm, no gene assigned.
- H+ [periplasm] + Tolfenamic Acid M5B [periplasm] => H+ [cytosol] + Tolfenamic Acid M5B [cytosol]. Glucuronate transport in via proton symport Tolfenamic Acid M5B, periplasmatic, no gene assigned.
- N-(2-Methyl-3-Chloro-5-Hydroxyphenyl)-Anthranilic Acid [extracellular space] <=> N-(2-Methyl-3-Chloro-5-Hydroxyphenyl)-Anthranilic Acid [periplasm]. N-(2-Methyl-3-Chloro-5-Hydroxyphenyl)-Anthranilic Acid  diffusion extracellular to periplasm, no gene assigned.
- H+ [periplasm] + N-(2-Methyl-3-Chloro-5-Hydroxyphenyl)-Anthranilic Acid [periplasm] => H+ [cytosol] + N-(2-Methyl-3-Chloro-5-Hydroxyphenyl)-Anthranilic Acid [cytosol]. Glucuronate transport in via proton symport N-(2-Methyl-3-Chloro-5-Hydroxyphenyl)-Anthranilic Acid, periplasmatic, no gene assigned.
- N-(2-Methyl-3-Chloro-5-Hydroxyphenyl)-Anthranilic Acid [cytosol] => N-(2-Methyl-3-Chloro-5-Hydroxyphenyl)-Anthranilic Acid [periplasm]. beta-glucuronidase reaction product export N-(2-Methyl-3-Chloro-5-Hydroxyphenyl)-Anthranilic Acid, periplasmatic, no gene assigned.
- N-(2-Carboxy-3-Chlorophenyl)-Anthranilic Acid [extracellular space] <=> N-(2-Carboxy-3-Chlorophenyl)-Anthranilic Acid [periplasm]. N-(2-Carboxy-3-Chlorophenyl)-Anthranilic Acid  diffusion extracellular to periplasm, no gene assigned.
- H+ [periplasm] + N-(2-Carboxy-3-Chlorophenyl)-Anthranilic Acid [periplasm] => H+ [cytosol] + N-(2-Carboxy-3-Chlorophenyl)-Anthranilic Acid [cytosol]. Glucuronate transport in via proton symport N-(2-Carboxy-3-Chlorophenyl)-Anthranilic Acid, periplasmatic, no gene assigned.
- N-(2-Methyl-3-Chloro-4-Metoxyphenyl)-Anthranilic Acid [extracellular space] <=> N-(2-Methyl-3-Chloro-4-Metoxyphenyl)-Anthranilic Acid [periplasm]. N-(2-Methyl-3-Chloro-4-Metoxyphenyl)-Anthranilic Acid  diffusion extracellular to periplasm, no gene assigned.
- H+ [periplasm] + N-(2-Methyl-3-Chloro-4-Metoxyphenyl)-Anthranilic Acid [periplasm] => H+ [cytosol] + N-(2-Methyl-3-Chloro-4-Metoxyphenyl)-Anthranilic Acid [cytosol]. Glucuronate transport in via proton symport N-(2-Methyl-3-Chloro-4-Metoxyphenyl)-Anthranilic Acid, periplasmatic, no gene assigned.
- Tolfenamic Acid [cytosol] => Tolfenamic Acid [periplasm]. beta-glucuronidase reaction product export Tolfenamic Acid, periplasmatic, no gene assigned.
- Tolfenamic Acid [extracellular space] <=> Tolfenamic Acid [periplasm]. Tolfenamic Acid diffusion extracellular to periplasm, no gene assigned.
- Telmisartan Glucuronide [extracellular space] <=> Telmisartan Glucuronide [periplasm]. Telmisartan Glucuronide diffusion extracellular to periplasm, no gene assigned.
- H+ [periplasm] + Telmisartan Glucuronide [periplasm] => H+ [cytosol] + Telmisartan Glucuronide [cytosol]. Glucuronate transport in via proton symport Telmisartan Glucuronide, periplasmatic, no gene assigned.
- Telmisartan [cytosol] => Telmisartan [periplasm]. beta-glucuronidase reaction product export Telmisartan, periplasmatic, no gene assigned.
- Telmisartan [extracellular space] <=> Telmisartan [periplasm]. Telmisartan diffusion extracellular to periplasm, no gene assigned.
- thiomethyl-conjugate-acetaminophen [cytosol] => thiomethyl-conjugate-acetaminophen [periplasm]. beta-glucuronidase reaction product export thiomethyl-conjugate-acetaminophen, periplasmatic, no gene assigned.
- thiomethyl-conjugate-acetaminophen [extracellular space] <=> thiomethyl-conjugate-acetaminophen [periplasm]. thiomethyl-conjugate-acetaminophen diffusion extracellular to periplasm, no gene assigned.
- Trimethylamine N-oxide [extracellular space] <=> Trimethylamine N-oxide [periplasm]. Trimethylamine N-oxide diffusion extracellular to periplasm, no gene assigned.
- trimethylamine [extracellular space] <=> trimethylamine [periplasm]. trimethylamine diffusion extracellular to periplasm, no gene assigned.
- Tolcapone N-Acetyl Amino Glucuronide [extracellular space] <=> Tolcapone N-Acetyl Amino Glucuronide [periplasm]. Tolcapone N-Acetyl Amino Glucuronide diffusion extracellular to periplasm, no gene assigned.
- H+ [periplasm] + Tolcapone N-Acetyl Amino Glucuronide [periplasm] => H+ [cytosol] + Tolcapone N-Acetyl Amino Glucuronide [cytosol]. Glucuronate transport in via proton symport Tolcapone N-Acetyl Amino Glucuronide, periplasmatic, no gene assigned.
- Tolcapone N-Acetyl Amino Metabolite [cytosol] => Tolcapone N-Acetyl Amino Metabolite [periplasm]. beta-glucuronidase reaction product export Tolcapone N-Acetyl Amino Metabolite, periplasmatic, no gene assigned.
- Tolcapone N-Acetyl Amino Metabolite [extracellular space] <=> Tolcapone N-Acetyl Amino Metabolite [periplasm]. Tolcapone N-Acetyl Amino Metabolite diffusion extracellular to periplasm, no gene assigned.
- Tolcapone Amine Glucuronide [extracellular space] <=> Tolcapone Amine Glucuronide [periplasm]. Tolcapone Amine Glucuronide diffusion extracellular to periplasm, no gene assigned.
- H+ [periplasm] + Tolcapone Amine Glucuronide [periplasm] => H+ [cytosol] + Tolcapone Amine Glucuronide [cytosol]. Glucuronate transport in via proton symport Tolcapone Amine Glucuronide, periplasmatic, no gene assigned.
- Tolcapone Amine Derivative [cytosol] => Tolcapone Amine Derivative [periplasm]. beta-glucuronidase reaction product export Tolcapone Amine Derivative, periplasmatic, no gene assigned.
- Tolcapone Amine Derivative [extracellular space] <=> Tolcapone Amine Derivative [periplasm]. Tolcapone Amine Derivative diffusion extracellular to periplasm, no gene assigned.
- Tolcapone 3-Beta-D-Glucuronide [extracellular space] <=> Tolcapone 3-Beta-D-Glucuronide [periplasm]. Tolcapone 3-Beta-D-Glucuronide diffusion extracellular to periplasm, no gene assigned.
- H+ [periplasm] + Tolcapone 3-Beta-D-Glucuronide [periplasm] => H+ [cytosol] + Tolcapone 3-Beta-D-Glucuronide [cytosol]. Glucuronate transport in via proton symport Tolcapone 3-Beta-D-Glucuronide, periplasmatic, no gene assigned.
- Tolcapone [cytosol] => Tolcapone [periplasm]. beta-glucuronidase reaction product export Tolcapone?Ñ?è, periplasmatic, no gene assigned.
- Tolcapone [extracellular space] <=> Tolcapone [periplasm]. Tolcapone?Ñ?è diffusion extracellular to periplasm, no gene assigned.
- Tempol Hydroxylamine [cytosol] => Tempol Hydroxylamine [periplasm]. beta-glucuronidase reaction product export Tempol Hydroxylamine, periplasmatic, no gene assigned.
- Tempol Hydroxylamine [extracellular space] <=> Tempol Hydroxylamine [periplasm]. Tempol Hydroxylamine diffusion extracellular to periplasm, no gene assigned.
- Tempol 1-O-Glucuronide And 4-O-Glucoside [extracellular space] <=> Tempol 1-O-Glucuronide And 4-O-Glucoside [periplasm]. Tempol 1-O-Glucuronide And 4-O-Glucoside diffusion extracellular to periplasm, no gene assigned.
- H+ [periplasm] + Tempol 1-O-Glucuronide And 4-O-Glucoside [periplasm] => H+ [cytosol] + Tempol 1-O-Glucuronide And 4-O-Glucoside [cytosol]. Glucuronate transport in via proton symport Tempol 1-O-Glucuronide And 4-O-Glucoside, periplasmatic, no gene assigned.
- Tempol 4-O-Glucuronide [extracellular space] <=> Tempol 4-O-Glucuronide [periplasm]. Tempol 4-O-Glucuronide diffusion extracellular to periplasm, no gene assigned.
- H+ [periplasm] + Tempol 4-O-Glucuronide [periplasm] => H+ [cytosol] + Tempol 4-O-Glucuronide [cytosol]. Glucuronate transport in via proton symport Tempol 4-O-Glucuronide, periplasmatic, no gene assigned.
- Tempol 4-O-Glucoside [cytosol] => Tempol 4-O-Glucoside [periplasm]. beta-glucuronidase reaction product export Tempol 4-O-Glucoside, periplasmatic, no gene assigned.
- Tempol 4-O-Glucoside [extracellular space] <=> Tempol 4-O-Glucoside [periplasm]. Tempol 4-O-Glucoside diffusion extracellular to periplasm, no gene assigned.
- Trehalose [extracellular space] <=> Trehalose [periplasm]. Trehalose diffusion extracellular to periplasm, no gene assigned.
- Phosphoenolpyruvate [cytosol] + Trehalose [periplasm] => Pyruvate [cytosol] + alpha,alpha-Trehalose 6-phosphate [cytosol]. trehalose transport via PEP:Pyr PTS, periplasmatic (EC 2.7.1.69), no gene assigned.
- L-tryptophan [extracellular space] <=> L-tryptophan [periplasm]. L-tryptophan diffusion extracellular to periplasm, no gene assigned.
- H+ [periplasm] + L-tryptophan [periplasm] <=> H+ [cytosol] + L-tryptophan [cytosol]. L-tryptophan reversible transport via proton symport, periplasmatic, no gene assigned.
- thiomethyl-sulphoxide-acetaminophen-glucuronide [extracellular space] <=> thiomethyl-sulphoxide-acetaminophen-glucuronide [periplasm]. thiomethyl-sulphoxide-acetaminophen-glucuronide diffusion extracellular to periplasm, no gene assigned.
- H+ [periplasm] + thiomethyl-sulphoxide-acetaminophen-glucuronide [periplasm] => H+ [cytosol] + thiomethyl-sulphoxide-acetaminophen-glucuronide [cytosol]. Glucuronate transport in via proton symport thiomethyl-sulphoxide-acetaminophen-glucuronide, periplasmatic, no gene assigned.
- thiosulfate(2-) [extracellular space] <=> thiosulfate(2-) [periplasm]. thiosulfate(2-) diffusion extracellular to periplasm, no gene assigned.
- ATP [cytosol] + H2O [cytosol] + thiosulfate(2-) [periplasm] => ADP [cytosol] + H+ [cytosol] + phosphate [cytosol] + thiosulfate(2-) [cytosol]. thiosulfate transport via ABC system, periplasmatic (EC 3.6.3.25), no gene assigned.
- tetradecanoate (n-C14:0) [extracellular space] <=> tetradecanoate (n-C14:0) [periplasm]. tetradecanoate (n-C14:0) diffusion extracellular to periplasm, no gene assigned.
- H+ [periplasm] + tetradecanoate (n-C14:0) [periplasm] => H+ [cytosol] + tetradecanoate (n-C14:0) [cytosol]. Tetradecanoate transport via proton symport, periplasmatic, no gene assigned.
- L-tyrosine [extracellular space] <=> L-tyrosine [periplasm]. L-tyrosine diffusion extracellular to periplasm, no gene assigned.
- H+ [periplasm] + L-tyrosine [periplasm] <=> H+ [cytosol] + L-tyrosine [cytosol]. L-tyrosine reversible transport via proton symport, periplasmatic, no gene assigned.
- uracil [extracellular space] <=> uracil [periplasm]. uracil diffusion extracellular to periplasm, no gene assigned.
- H+ [periplasm] + uracil [periplasm] => H+ [cytosol] + uracil [cytosol]. uracil transport in via proton symport, periplasmatic, no gene assigned.
- Uridine [extracellular space] <=> Uridine [periplasm]. Uridine diffusion extracellular to periplasm, no gene assigned.
- H+ [periplasm] + Uridine [periplasm] <=> H+ [cytosol] + Uridine [cytosol]. Uridine Transport in via Proton Symport Reversible, periplasmatic, no gene assigned.
- Sodium [periplasm] + Uridine [periplasm] => Sodium [cytosol] + Uridine [cytosol]. Uridine Transport in via Sodium Symport, periplasmatic, no gene assigned.
- L-valine [extracellular space] <=> L-valine [periplasm]. L-valine diffusion extracellular to periplasm, no gene assigned.
- ATP [cytosol] + H2O [cytosol] + L-valine [periplasm] => ADP [cytosol] + H+ [cytosol] + phosphate [cytosol] + L-valine [cytosol]. L-valine transport via ABC system, periplasmatic, no gene assigned.
- H+ [periplasm] + L-valine [periplasm] <=> H+ [cytosol] + L-valine [cytosol]. L-valine reversible transport via proton symport, periplasmatic, no gene assigned.
- Xanthine [extracellular space] <=> Xanthine [periplasm]. Xanthine diffusion extracellular to periplasm, no gene assigned.
- H+ [periplasm] + Xanthine [periplasm] => H+ [cytosol] + Xanthine [cytosol]. xanthine transport in via proton symport, periplasmatic, no gene assigned.
- xanthosine [extracellular space] <=> xanthosine [periplasm]. xanthosine diffusion extracellular to periplasm, no gene assigned.
- H+ [periplasm] + xanthosine [periplasm] <=> H+ [cytosol] + xanthosine [cytosol]. Xanthosine transport via proton symport (periplasm), periplasmatic, no gene assigned.
- aldehydo-D-xylose [extracellular space] <=> aldehydo-D-xylose [periplasm]. aldehydo-D-xylose diffusion extracellular to periplasm, no gene assigned.
- ATP [cytosol] + H2O [cytosol] + aldehydo-D-xylose [periplasm] => ADP [cytosol] + H+ [cytosol] + phosphate [cytosol] + aldehydo-D-xylose [cytosol]. D-xylose transport via ABC system, periplasmatic, no gene assigned.
- aldehydo-D-xylose [periplasm] <=> aldehydo-D-xylose [cytosol]. D-Xylose Reversible Transport, periplasmatic, no gene assigned.
- Zinc [extracellular space] <=> Zinc [periplasm]. Zinc diffusion extracellular to periplasm, no gene assigned.
- ATP [cytosol] + H2O [cytosol] + Zinc [periplasm] => ADP [cytosol] + H+ [cytosol] + phosphate [cytosol] + Zinc [cytosol]. zinc transport via ABC system, periplasmatic (EC 3.6.3.5), no gene assigned.

Subsystem: Transport, periplasmatic